Methane metabolism - Providencia stuartii ATCC 33672
KEGG pathway psx00680
Organism: Providencia stuartii ATCC 33672 (Prokaryotes > Bacteria > Enterobacteria > Providencia)
Derived from the reference map by orthology, which does not show that the pathway is active here.
Class: Metabolism > Energy metabolism

Methane is metabolized principally by methanotrophs and methanogens in the global carbon cycle. Methanotrophs consume methane as the only source of carbon, while methanogens produce methane as a metabolic byproduct. Methylotrophs, which are microorganisms that can obtain energy for growth by oxidizing one-carbon compounds, such as methanol and methane, are situated between methanotrophs and methanogens. Methanogens can obtain energy for growth by converting a limited number of substrates to methane under anaerobic conditions. Three types of methanogenic pathways are known: CO2 to methane, methanol to methane, and acetate to methane. Methanogens use 2-mercaptoethanesulfonate (CoM; coenzyme M) as the terminal methyl carrier in methanogenesis and have four enzymes for CoM biosynthesis. Coenzyme B-Coenzyme M heterodisulfide reductase (Hdr), requiring for the final reaction steps of methanogenic pathway, is divided into two types: cytoplasmic HdrABC in most methanogens and membrane-bound HdrED in Methanosarcina species. In methanotrophs and methyltrophs methane is oxidized to form formaldehyde, which is at the diverging point for further oxidation to CO2 for energy source and assimilation for biosynthesis. There are three pathways that convert formaldehyde to C2 or C3 compounds: serine pathway, ribulose monophosphate pathway, and xylulose monophosphate pathway. The first two pathways are found in prokaryotes and the third is found in yeast. As a special case of methylotrophs, various amines can be used as carbon sources in trimethylamine metabolism.

## Serine biosynthesis, glycerate-3P => serine (module M00020, complete in this genome)
Step 1: 3-Phospho-D-glycerate => 3-Phosphonooxypyruvate. 3-Phospho-D-glycerate + NAD+ <=> 3-Phosphonooxypyruvate + NADH + H+ (R01513, EC 1.1.1.95). Catalysed by D-3-phosphoglycerate dehydrogenase / 2-oxoglutarate reductase: serA (DR96_3888).
Step 2: 3-Phosphonooxypyruvate => O-Phospho-L-serine. O-Phospho-L-serine + 2-Oxoglutarate <=> 3-Phosphonooxypyruvate + L-Glutamate (R04173, EC 2.6.1.52). Catalysed by phosphoserine aminotransferase: serC (DR96_2393).
Step 3: O-Phospho-L-serine => L-Serine. O-Phospho-L-serine + H2O <=> L-Serine + Orthophosphate (R00582, EC 3.1.3.3). Catalysed by phosphoserine phosphatase: serB (DR96_1785).

## Formaldehyde assimilation, xylulose monophosphate pathway (module M00344, partly present)
Step 1: Formaldehyde => Glycerone. Reaction R01440. No gene is listed for this step.
Step 2: Glycerone => Glycerone phosphate. Reaction R01011. No gene is listed for this step.
Step 3: Glycerone phosphate <=> D-Fructose 1,6-bisphosphate. D-Fructose 1,6-bisphosphate <=> Glycerone phosphate + D-Glyceraldehyde 3-phosphate (R01068, EC 4.1.2.13). Catalysed by fructose-bisphosphate aldolase, class II: fbaA (DR96_1938); fructose-bisphosphate aldolase, class I: fbaB (DR96_3426).
Step 4: D-Fructose 1,6-bisphosphate => D-Fructose 6-phosphate. D-Fructose 1,6-bisphosphate + H2O <=> D-Fructose 6-phosphate + Orthophosphate (R00762, EC 3.1.3.11). Catalysed by fructose-1,6-bisphosphatase II: glpX (DR96_2653); fructose-1,6-bisphosphatase I: fbp (DR96_763).

## Further reactions
- Glycine => L-Serine. 5,10-Methylenetetrahydrofolate + Glycine + H2O <=> Tetrahydrofolate + L-Serine (R00945, EC 2.1.2.1). Catalysed by glycine hydroxymethyltransferase: glyA (DR96_3780).
- 2-Phospho-D-glycerate <=> Phosphoenolpyruvate. 2-Phospho-D-glycerate <=> Phosphoenolpyruvate + H2O (R00658, EC 4.2.1.11). Catalysed by enolase 1/2/3: eno (DR96_117).
- Phosphoenolpyruvate => Oxaloacetate. Orthophosphate + Oxaloacetate <=> H2O + Phosphoenolpyruvate + CO2 (R00345, EC 4.1.1.31). Catalysed by phosphoenolpyruvate carboxylase: DR96_954.
- Oxaloacetate => (S)-Malate. (S)-Malate + NAD+ <=> Oxaloacetate + NADH + H+ (R00342, EC 1.1.1.37). Catalysed by malate dehydrogenase: mdh (DR96_759).
- Acetate <=> Acetyl phosphate. ATP + Acetate <=> ADP + Acetyl phosphate (R00315, EC 2.7.2.1). Catalysed by acetate kinase: ackA (DR96_3651).
- Acetyl phosphate <=> Acetyl-CoA. Acetyl-CoA + Orthophosphate <=> CoA + Acetyl phosphate (R00230, EC 2.3.1.8). Catalysed by phosphate acetyltransferase: pta (DR96_3652).
- Acetate <=> Acetyl-CoA. ATP + Acetate + CoA <=> AMP + Diphosphate + Acetyl-CoA (R00235, EC 6.2.1.1). Catalysed by acetyl-CoA synthetase: acs (DR96_1163).
- (2R)-3-Sulfolactate => 3-Sulfopyruvate. (2R)-3-Sulfolactate + NAD+ <=> 3-Sulfopyruvate + NADH + H+ (R07136, EC 1.1.1.37). Catalysed by malate dehydrogenase: mdh.
- D-Fructose 6-phosphate => D-Fructose 1,6-bisphosphate. ATP + D-Fructose 6-phosphate <=> ADP + D-Fructose 1,6-bisphosphate (R00756, EC 2.7.1.11). Catalysed by 6-phosphofructokinase 1: pfkA (DR96_995).
- L-Serine => 5,10-Methylenetetrahydromethanopterin. L-Serine + 5,6,7,8-Tetrahydromethanopterin <=> 5,10-Methylenetetrahydromethanopterin + Glycine + H2O (R09099, EC 2.1.2.1). Catalysed by glycine hydroxymethyltransferase: glyA.
- 2-Phospho-D-glycerate <=> 3-Phospho-D-glycerate (R01518, EC 5.4.2.11). Catalysed by 2,3-bisphosphoglycerate-dependent phosphoglycerate mutase: gpmA (DR96_2234); 2,3-bisphosphoglycerate-dependent phosphoglycerate mutase: DR96_1793.
- Formate => CO2. Formate + NAD+ <=> H+ + CO2 + NADH (R00519, EC 1.17.1.9). Catalysed by formate dehydrogenase major subunit: DR96_1088, DR96_1089; formate dehydrogenase iron-sulfur subunit: fdxH (DR96_1087); formate dehydrogenase subunit gamma: DR96_1086.
- Pyruvate => Phosphoenolpyruvate. ATP + Pyruvate + H2O <=> AMP + Phosphoenolpyruvate + Orthophosphate (R00199, EC 2.7.9.2). Catalysed by pyruvate, water dikinase: ppsA (DR96_2803).
- S-(Hydroxymethyl)glutathione => S-Formylglutathione. S-(Hydroxymethyl)glutathione + NAD+ <=> S-Formylglutathione + NADH + H+ (R06983, EC 1.1.1.284). Catalysed by S-(hydroxymethyl)glutathione dehydrogenase / alcohol dehydrogenase: DR96_3064.
- S-Formylglutathione => Formate. S-Formylglutathione + H2O <=> Formate + Glutathione (R00527, EC 3.1.2.12). Catalysed by S-formylglutathione hydrolase: fghA (DR96_3065).

## Modules complete in this genome
- Serine biosynthesis, glycerate-3P => serine (M00020)
